AGORA2 Bdellovibrio bacteriovorus SSB218315: Alanine and aspartate metabolism
Organism: Bdellovibrio bacteriovorus SSB218315
7 reactions and 6 genes.

reaction | equation | compartment | EC | gene rule | PMID
Alanine dehydrogenase (EC 1.4.1.1) | L-alanine + H2O + NAD+ ⇌ H+ + NADH + Ammonium + Pyruvate | cytosol | 1.4.1.1 | B9G79_RS06870 | -
Alanine Racemase | L-alanine ⇌ D-alanine | cytosol | 5.1.1.1 | B9G79_RS03755 | -
D-alanine--D-alanine ligase (EC 6.3.2.4) | 2 D-alanine + ATP → ADP + D-Alanyl-D-alanine + H+ + phosphate | cytosol | 6.3.2.4 | - | -
D-Amino acid dehydrogenase | D-alanine + FAD + H2O → FADH2 + Ammonium + Pyruvate | cytosol | 1.4.99.1 | B9G79_RS16730 | -
L-Asparagine Amidohydrolase / Cyanoamino Acid Metabolism / Nitrogen Metabolism Ec:3.5.1.1 Ec:3.5.1.38 | L-asparagine + H2O → L-aspartate + Ammonium | cytosol | 3.5.1.38 | B9G79_RS01410 | -
L-aspartase | L-aspartate → Fumarate + Ammonium | cytosol | 4.3.1.1 | B9G79_RS04945 | -
Aspartate Transaminase | 2-Oxoglutarate + L-aspartate ⇌ L-glutamate + Oxaloacetate | cytosol | 2.6.1.1 | B9G79_RS15305 | -

Genes: B9G79_RS06870, B9G79_RS03755, B9G79_RS04945, B9G79_RS15305, B9G79_RS16730, B9G79_RS01410